Methanothermobacter_A_sp_ (MetabioinfomicsLab/Sanguineti_2025_code): sporopollenin precursors biosynthesis
Organism: an organism or community that the file does not name
33 reactions and 1 gene.

1. Butanoate:CoA ligase (AMP-forming), EC 6.2.1.3
   ATP + CoA + Butyrate -> H+ + PPi + AMP + Butyryl-CoA  (cytosol)
   Genes: mca_mca_bin_63425_contig_83482_916_2565

2. Palmitate:CoA ligase (AMP-forming), EC 6.2.1.3
   ATP + CoA + Palmitate -> H+ + PPi + AMP + Palmitoyl-CoA  (cytosol)
   Genes: mca_mca_bin_63425_contig_83482_916_2565

3. FACOAL140(ISO), EC 6.2.1.3
   ATP + CoA + fa1 -> PPi + AMP + fa1coa  (cytosol)
   Genes: mca_mca_bin_63425_contig_83482_916_2565

4. FACOAL150(anteiso), EC 6.2.1.3
   ATP + CoA + fa4 -> PPi + AMP + fa4coa  (cytosol)
   Genes: mca_mca_bin_63425_contig_83482_916_2565

5. FACOAL150(ISO), EC 6.2.1.3
   ATP + CoA + fa3 -> PPi + AMP + fa3coa  (cytosol)
   Genes: mca_mca_bin_63425_contig_83482_916_2565

6. FACOAL160(ISO), EC 6.2.1.3
   ATP + CoA + fa6 -> PPi + AMP + fa6coa  (cytosol)
   Genes: mca_mca_bin_63425_contig_83482_916_2565

7. FACOAL170(anteiso), EC 6.2.1.3
   ATP + CoA + fa12 -> PPi + AMP + fa12coa  (cytosol)
   Genes: mca_mca_bin_63425_contig_83482_916_2565

8. FACOAL170(ISO), EC 6.2.1.3
   ATP + CoA + fa11 -> PPi + AMP + fa11coa  (cytosol)
   Genes: mca_mca_bin_63425_contig_83482_916_2565

9. acyl-coenzyme A ligase, EC 6.2.1.3
   ATP + CoA + Myristic acid -> H+ + PPi + AMP + Myristoyl-CoA  (cytosol)
   Genes: mca_mca_bin_63425_contig_83482_916_2565

10. fatty-acid-CoA ligase (decanoate transport via vectoral Co-A coupling), EC 6.2.1.3
   ATP [cytosol] + CoA [cytosol] + H+ [extracellular space] + Decanoate [extracellular space] -> 2 H+ [cytosol] + PPi [cytosol] + AMP [cytosol] + Decanoyl-CoA [cytosol]
   Genes: mca_mca_bin_63425_contig_83482_916_2565

11. fatty-acid-CoA ligase (dodecanoate transport via vectoral Co-A coupling), EC 6.2.1.3
   ATP [cytosol] + CoA [cytosol] + H+ [extracellular space] + ddca [extracellular space] -> 2 H+ [cytosol] + PPi [cytosol] + AMP [cytosol] + Lauroyl-CoA [cytosol]
   Genes: mca_mca_bin_63425_contig_83482_916_2565

12. fatty-acid-CoA ligase (tetradecanoate transport via vectoral Co-A coupling), EC 6.2.1.3
   ATP [cytosol] + CoA [cytosol] + H+ [extracellular space] + Myristic acid [extracellular space] -> 2 H+ [cytosol] + PPi [cytosol] + AMP [cytosol] + Myristoyl-CoA [cytosol]
   Genes: mca_mca_bin_63425_contig_83482_916_2565

13. fatty-acid-CoA ligase (tetradecenoate transport via vectoral Co-A coupling), EC 6.2.1.3
   ATP [cytosol] + CoA [cytosol] + H+ [extracellular space] + tetradecenoate [extracellular space] -> H+ [cytosol] + PPi [cytosol] + AMP [cytosol] + Tetradecenoyl-CoA [cytosol]
   Genes: mca_mca_bin_63425_contig_83482_916_2565

14. fatty-acid-CoA ligase (hexadecanoate transport via vectoral Co-A coupling), EC 6.2.1.3
   ATP [cytosol] + CoA [cytosol] + H+ [extracellular space] + Palmitate [extracellular space] -> 2 H+ [cytosol] + PPi [cytosol] + AMP [cytosol] + Palmitoyl-CoA [cytosol]
   Genes: mca_mca_bin_63425_contig_83482_916_2565

15. fatty-acid-CoA ligase (hexadecenoate transport via vectoral Co-A coupling), EC 6.2.1.3
   ATP [cytosol] + CoA [cytosol] + H+ [extracellular space] + hexadecenoate [extracellular space] -> H+ [cytosol] + PPi [cytosol] + AMP [cytosol] + Hexadecenoyl-CoA [cytosol]
   Genes: mca_mca_bin_63425_contig_83482_916_2565

16. fatty-acid-CoA ligase (octadecanoate transport via vectoral Co-A coupling), EC 6.2.1.3
   ATP [cytosol] + CoA [cytosol] + H+ [extracellular space] + ocdca [extracellular space] -> 2 H+ [cytosol] + PPi [cytosol] + AMP [cytosol] + strcoa [cytosol]
   Genes: mca_mca_bin_63425_contig_83482_916_2565

17. fatty-acid-CoA ligase (octadecenoate transport via vectoral Co-A coupling), EC 6.2.1.3
   ATP [cytosol] + CoA [cytosol] + H+ [extracellular space] + octadecenoate [extracellular space] -> H+ [cytosol] + PPi [cytosol] + AMP [cytosol] + Octadecenoyl-CoA [cytosol]
   Genes: mca_mca_bin_63425_contig_83482_916_2565

18. fatty-acid-CoA ligase (hexanoate transport via vectoral Co-A coupling), EC 6.2.1.3
   ATP [cytosol] + CoA [cytosol] + H+ [extracellular space] + Hexanoate [extracellular space] -> 2 H+ [cytosol] + PPi [cytosol] + AMP [cytosol] + Hexanoyl-CoA [cytosol]
   Genes: mca_mca_bin_63425_contig_83482_916_2565

19. fatty-acid-CoA ligase (octanoate transport via vectoral Co-A coupling), EC 6.2.1.3
   ATP [cytosol] + CoA [cytosol] + H+ [extracellular space] + octanoate [extracellular space] -> 2 H+ [cytosol] + PPi [cytosol] + AMP [cytosol] + Octanoyl-CoA [cytosol]
   Genes: mca_mca_bin_63425_contig_83482_916_2565

20. octanoyl-CoA ligase, EC 6.2.1.3
   ATP + CoA + octanoate -> H+ + PPi + AMP + Octanoyl-CoA  (cytosol)
   Genes: mca_mca_bin_63425_contig_83482_916_2565

21. fatty-acid--CoA ligase (octadecynoate), EC 6.2.1.3
   ATP + CoA + octadecynoate -> PPi + AMP + Octadecynoyl-CoA  (cytosol)
   Genes: mca_mca_bin_63425_contig_83482_916_2565

22. acyl-coenzyme A ligase, EC 6.2.1.3
   ATP + CoA + ocdca -> H+ + PPi + AMP + strcoa  (cytosol)
   Genes: mca_mca_bin_63425_contig_83482_916_2565

23. acyl-coenzyme A ligase, EC 6.2.1.3
   ATP + CoA + ddca -> H+ + PPi + AMP + Lauroyl-CoA  (cytosol)
   Genes: mca_mca_bin_63425_contig_83482_916_2565

24. fatty-acid--CoA ligase (decanoate), peroxisomal, EC 6.2.1.3
   ATP + CoA + Decanoate -> H+ + PPi + AMP + Decanoyl-CoA  (cytosol)
   Genes: mca_mca_bin_63425_contig_83482_916_2565

25. fatty-acid--CoA ligase (Iso-C16:1), EC 6.2.1.3
   ATP + CoA + Fatty acid (Iso-C16:1) <-> H+ + PPi + AMP + Iso-C16:1 CoA  (cytosol)
   Genes: mca_mca_bin_63425_contig_83482_916_2565

26. fatty-acid--CoA ligase (anteiso-C17:1), EC 6.2.1.3
   ATP + CoA + Fatty acid (Anteiso-C17:1) <-> H+ + PPi + AMP + Anteiso-C17:1 CoA  (cytosol)
   Genes: mca_mca_bin_63425_contig_83482_916_2565

27. fatty-acid--CoA ligase (Iso-C17:1), EC 6.2.1.3
   ATP + CoA + Fatty acid (Iso-C17:1) <-> H+ + PPi + AMP + Iso-C17:1 CoA  (cytosol)
   Genes: mca_mca_bin_63425_contig_83482_916_2565

28. fatty-acid--CoA ligase (Iso-C14:0), EC 6.2.1.3
   ATP + CoA + fa1 -> PPi + AMP + Iso-C14:0 CoA  (cytosol)
   Genes: mca_mca_bin_63425_contig_83482_916_2565

29. fatty-acid--CoA ligase (anteiso-C15:0), EC 6.2.1.3
   ATP + CoA + fa4 -> PPi + AMP + Anteiso-C15:0 CoA  (cytosol)
   Genes: mca_mca_bin_63425_contig_83482_916_2565

30. fatty-acid--CoA ligase (Iso-C15:0), EC 6.2.1.3
   ATP + CoA + fa3 -> PPi + AMP + Iso-C15:0 CoA  (cytosol)
   Genes: mca_mca_bin_63425_contig_83482_916_2565

31. fatty-acid--CoA ligase (Iso-C16:0), EC 6.2.1.3
   ATP + CoA + fa6 -> PPi + AMP + Iso-C16:0 CoA  (cytosol)
   Genes: mca_mca_bin_63425_contig_83482_916_2565

32. fatty-acid--CoA ligase (Iso-C17:0), EC 6.2.1.3
   ATP + CoA + fa11 -> PPi + AMP + Iso-C17:0 CoA  (cytosol)
   Genes: mca_mca_bin_63425_contig_83482_916_2565

33. acyl coa transferase (c18:1(c9)), EC 6.2.1.3
   ATP + CoA + Oleate -> H+ + PPi + AMP + cis-octadec-9-enoyl-coa  (cytosol)
   Genes: mca_mca_bin_63425_contig_83482_916_2565